One subsystem of S1SBMLmodel (stellaprins/Human1_RPE-PR), a genome-scale metabolic model of Homo sapiens: 12 reactions and 10 genes.

1. PCHOLPm hs Phosphatidylcholine + H2O --> Phosphatidate + Choline, EC 3.1.4.4
   H2O + Phosphatidylcholine => Choline + H + Phosphatidate  (mitochondrion)
   Genes: PLD3
   Note: Model Reaction Number: 327
Description: Phosphatidylcholine + H2O --> Phosphatidate + Choline
Recon2 id: PCHOLPm_hs
Recon2 formula: h2o[m] + pchol_hs[m] -> h[m] + chol[m] + pa_hs[m]
KEGG id: R01310
GENE_LIST: PLD3
HGNC:9067
Gene name: phospholipase D1, phosphatidylcholine-specific
MitoCarta: FALSE
MitoCarta score: -3.8147
Directionality rationale: HumanCyc, KEGG
HPA mRNA level in heart tissue: Medium
HPA protein level in heart tissue: Low

2. CDSm CTP + Phosphatidate --> Diphosphate + CDP-diacylglycerol, EC 2.7.7.41
   CTP + H + Phosphatidate <=> CDP-diacylglycerol + Diphosphate  (mitochondrion)
   Genes: TAMM41
   Note: Model Reaction Number: 332
Description: CTP + Phosphatidate --> Diphosphate + CDP-diacylglycerol
Recon2 id: CDSm
Recon2 formula: h[m] + pa_hs[m] + ctp[m] -> ppi[m] + cdpdag_hs[m]
KEGG id: R01799
GENE_LIST: TAMM41
HGNC:25187
Gene name: TAM41, mitochondrial translocator assembly and maintenance protein, homolog (S. cerevisiae)
MitoCarta: TRUE
MitoCarta score: 18.7491
HPA mRNA level in heart tissue: Low
HPA protein level in heart tissue: Not detected

3. PGPPTm CDP-diacylglycerol + sn-Glycerol 3-phosphate --> CMP + Phosphatidylglycerophosphate, EC 2.7.8.5
   CDP-diacylglycerol + sn-Glycerol 3-phosphate => CMP + H + Phosphatidylglycerophosphate  (mitochondrion)
   Genes: PGS1
   Note: Model Reaction Number: 333
Description: CDP-diacylglycerol + sn-Glycerol 3-phosphate --> CMP + Phosphatidylglycerophosphate
Recon2 id: N/A
Recon2 formula: N/A
KEGG id: R01801
GENE_LIST: PGS1
HGNC:30029
Gene name: phosphatidylglycerophosphate synthase 1
MitoCarta: TRUE
MitoCarta score: 8.591
Directionality rationale: CDP-diacylglycerol consumption, KEGG, HumanCyc
HPA mRNA level in heart tissue: Low
HPA protein level in heart tissue: High

4. PGPP hsm MitoCore Phosphatidylglycerophosphate + H2O --> Phosphatidylglycerol + Orthophosphate, EC 3.1.3.27
   H2O + Phosphatidylglycerophosphate => Phosphatidylglycerol + Orthophosphate  (mitochondrion)
   Genes: PTPMT1
   Note: Model Reaction Number: 334
Description: Phosphatidylglycerophosphate + H2O --> Phosphatidylglycerol + Orthophosphate
Recon2 id: N/A
Recon2 formula: N/A
KEGG id: R02029
GENE_LIST: PTPMT1
HGNC:26965
Gene name: protein tyrosine phosphatase, mitochondrial 1
MitoCarta: TRUE
MitoCarta score: 7.3937
Directionality rationale: Phosphate production, KEGG, HumanCyc
HPA mRNA level in heart tissue: Low
HPA protein level in heart tissue: High

5. CLS hsm MitoCore Phosphatidylglycerol + CDP-diacylglycerol --> Cardiolipin + CMP, EC 2.7.8.41
   CDP-diacylglycerol + Phosphatidylglycerol => Cardiolipin + CMP + H  (mitochondrion)
   Genes: CRLS1
   Note: Model Reaction Number: 335
Description: Phosphatidylglycerol + CDP-diacylglycerol --> Cardiolipin + CMP
Recon2 id: N/A
Recon2 formula: N/A
KEGG id: R02030
GENE_LIST: CRLS1
HGNC:16148
Gene name: cardiolipin synthase 1
MitoCarta: TRUE
MitoCarta score: 11.7412
Directionality rationale: CDP-diacylglycerol consumption, KEGG
HPA mRNA level in heart tissue: Medium
HPA protein level in heart tissue: ND

6. CLPN MitoCore 2 Phosphatidylglycerol --> Cardiolipin + Glycerol, EC 2.7.8.-
   2 Phosphatidylglycerol <=> Cardiolipin + Glycerol  (mitochondrion)
   Genes: CRLS1
   Note: Model Reaction Number: 336
Description: 2 Phosphatidylglycerol --> Cardiolipin + Glycerol
Recon2 id: N/A
Recon2 formula: N/A
KEGG id: R07390
GENE_LIST: CRLS1
HGNC:16148
Gene name: cardiolipin synthase 1
MitoCarta: TRUE
MitoCarta score: 11.7412
HPA mRNA level in heart tissue: Medium
HPA protein level in heart tissue: ND

7. GLYK ATP + Glycerol --> ADP + sn-Glycerol 3-phosphate, EC 2.7.1.30
   ATP + Glycerol => ADP + sn-Glycerol 3-phosphate + H  (cytosol)
   Genes: GK
   Note: Model Reaction Number: 328
Description: ATP + Glycerol --> ADP + sn-Glycerol 3-phosphate
Recon2 id: GLYK
Recon2 formula: atp[c] + glyc[c] -> h[c] + adp[c] + glyc3p[c]
KEGG id: R00847
GENE_LIST: GK
HGNC:4289
Gene name: glycerol kinase
MitoCarta: TRUE
MitoCarta score: 18.158
Directionality rationale: KEGG, HumanCyc
HPA mRNA level in heart tissue: Low
HPA protein level in heart tissue: Low

8. GLYC3Ptm Glycerol 3-phosphate transport - diffusion
   sn-Glycerol 3-phosphate [cytosol] + 1.64 Proton Motive Force [mitochondrion] => sn-Glycerol 3-phosphate [mitochondrion] + 1.64 Proton Motive Force [cytosol]
   Note: Model Reaction Number: 329
Description: Glycerol 3-phosphate transport - diffusion
Recon2 id: GLYC3Ptm
Recon2 formula: glyc3p[c] -> glyc3p[m]
KEGG id: N/A

9. GPAMm hsB MitoCore sn-Glycerol 3-phosphate + Acyl-CoA --> 1-Acyl-sn-glycerol 3-phosphate + CoA, EC 2.3.1.15
   sn-Glycerol 3-phosphate + Palmitoyl-CoA => 1-Acyl-sn-glycerol 3-phosphate + CoA  (mitochondrion)
   Genes: GPAT2
   Note: Model Reaction Number: 330
Description: sn-Glycerol 3-phosphate + Acyl-CoA --> 1-Acyl-sn-glycerol 3-phosphate + CoA
Recon2 id: GPAMm_hs
Recon2 formula: Rtotalcoa[m] + glyc3p[m] -> coa[m] + alpa_hs[m]
KEGG id: R00851
GENE_LIST: GPAT2
HGNC:27168
Gene name: glycerol-3-phosphate acyltransferase 2, mitochondrial
MitoCarta: TRUE
MitoCarta score: 2.7219
Directionality rationale: KEGG, HumanCyc
HPA mRNA level in heart tissue: Low
HPA protein level in heart tissue: Medium

10. AGPAT1B MitoCore 1-Acyl-sn-glycerol 3-phosphate + Acyl-CoA --> Phosphatidate + CoA, EC 2.3.1.51
   1-Acyl-sn-glycerol 3-phosphate + Palmitoyl-CoA => CoA + Phosphatidate  (mitochondrion)
   Genes: AGPAT5
   Note: Model Reaction Number: 331
Description: 1-Acyl-sn-glycerol 3-phosphate + Acyl-CoA --> Phosphatidate + CoA
Recon2 id: N/A
Recon2 formula: N/A
KEGG id: R02241
GENE_LIST: AGPAT5
HGNC:20886
Gene name: 1-acylglycerol-3-phosphate O-acyltransferase 5
MitoCarta: TRUE
MitoCarta score: 5.9986
Directionality rationale: KEGG, HumanCyc
HPA mRNA level in heart tissue: Low
HPA protein level in heart tissue: Not detected

11. CYTK1m ATP + CMP --> ADP + CDP, EC 2.7.4.14
   ATP + CMP <=> ADP + CDP  (mitochondrion)
   Genes: CMPK2
   Note: Model Reaction Number: 337
Description: ATP + CMP --> ADP + CDP
Recon2 id: CYTK1m
Recon2 formula: atp[m] + cmp[m] --> adp[m] + cdp[m]
KEGG id: R00512
GENE_LIST: CMPK2
HGNC:27015
Gene name: cytidine monophosphate (UMP-CMP) kinase 2, mitochondrial
MitoCarta: TRUE
MitoCarta score: 4.9286
HPA mRNA level in heart tissue: Low
HPA protein level in heart tissue: Low

12. NDPK3m ATP + CDP --> ADP + CTP, EC 2.7.4.6
   ATP + CDP <=> ADP + CTP  (mitochondrion)
   Genes: NME4
   Note: Model Reaction Number: 338
Description: ATP + CDP --> ADP + CTP
Recon2 id: NDPK3m
Recon2 formula: atp[m] + cdp[m] --> adp[m] + ctp[m]
KEGG id: R00570
GENE_LIST: NME4
HGNC:7852
Gene name: NME/NM23 nucleoside diphosphate kinase 4
MitoCarta: TRUE
MitoCarta score: 9.3094
HPA mRNA level in heart tissue: Medium
HPA protein level in heart tissue: Medium

Subsystem: Cardiolipin synthesis